Reactions with no subsystem in an organism or community that the file does not name (part 7 of 8)
Subsystem of model_updatedBiggDatabase (BioSystemsUM/bit-analysis), a genome-scale metabolic model of an organism or community that the file does not name. It holds 1009 reactions and 520 genes.

- atp c ATP C10H12N5O13P3 + h2o c H2O H2O + gln L c L-Glutamine + glutrna gln c L-Glutamyl-tRNA(Gln) -> pi c Phosphate + adp c ADP C10H12N5O10P2 + h c H+ + glu L c L-Glutamate + glntrna c L-Glutaminyl-tRNA(Gln) in the cytosol. atp c+gln L c+h2o c+glutrna gln c→adp c+glntrna c+glu L c+h c+pi c (EC 6.3.5.7), no gene assigned.
- asp L c L-Aspartate + atp c ATP C10H12N5O13P3 + h2o c H2O H2O + gln L c L-Glutamine -> amp c AMP C10H12N5O7P + h c H+ + glu L c L-Glutamate + asn L c L-Asparagine + ppi c Diphosphate in the cytosol. asp L c+atp c+gln L c+h2o c→amp c+asn L c+glu L c+h c+ppi c (EC 6.3.5.4), no gene assigned.
- asn L c L-Asparagine -> Asn X Ser Thr c Asn X Ser FSLASH Thr l + h2o c H2O H2O in the cytosol. asn L c→h2o c+Asn X Ser Thr c, no gene assigned.
- prlp c 5-[(5-phospho-1-deoxyribulos-1-ylamino)methylideneamino]-1-(5-phosphoribosyl)imidazole-4-carboxamide + gln L c L-Glutamine -> aicar c 5-Amino-1-(5-Phospho-D-ribosyl)imidazole-4-carboxamide + h c H+ + glu L c L-Glutamate + eig3p c D-erythro-1-(Imidazol-4-yl)glycerol 3-phosphate in the cytosol. gln L c+prlp c→aicar c+eig3p c+glu L c+h c, encoded by (NP_216119 and NP_216118 and NP_216121) or NP_216121.
- eig3p c D-erythro-1-(Imidazol-4-yl)glycerol 3-phosphate -> imacp c 3-(Imidazol-4-yl)-2-oxopropyl phosphate + h2o c H2O H2O in the cytosol. eig3p c→h2o c+imacp c (EC 4.2.1.19), encoded by NP_216117.
- prpp c 5-Phospho-alpha-D-ribose 1-diphosphate + h2o c H2O H2O + gln L c L-Glutamine -> glu L c L-Glutamate + ppi c Diphosphate + pram c 5-Phospho-beta-D-ribosylamine in the cytosol. gln L c+h2o c+prpp c→glu L c+ppi c+pram c (EC 2.4.2.14), encoded by NP_215323.
- 2 atp c ATP C10H12N5O13P3 + h2o c H2O H2O + hco3 c Bicarbonate + gln L c L-Glutamine -> pi c Phosphate + 2 adp c ADP C10H12N5O10P2 + 2 h c H+ + glu L c L-Glutamate + cbp c Carbamoyl phosphate in the cytosol. 2.0atp c+gln L c+h2o c+hco3 c→2.0adp c+cbp c+glu L c+2.0h c+pi c (EC 6.3.5.5), encoded by NP_215899 and YP_177804.
- pser L c O-Phospho-L-serine + h2o c H2O H2O -> pi c Phosphate + ser L c L-Serine in the cytosol. h2o c+pser L c→pi c+ser L c (EC 3.1.3.3), encoded by NP_217558.
- ser L c L-Serine + trnasecys c TRNA(SeCys) + atp c ATP C10H12N5O13P3 -> amp c AMP C10H12N5O7P + ppi c Diphosphate + sertrna sec c L-Seryl-tRNA(Sec) in the cytosol. atp c+ser L c+trnasecys c→amp c+ppi c+sertrna sec c (EC 6.1.1.11), encoded by NP_218351.
- trnaser c TRNA(Ser) + ser L c L-Serine + atp c ATP C10H12N5O13P3 -> amp c AMP C10H12N5O7P + sertrna c L-Seryl-tRNA(Ser) + ppi c Diphosphate in the cytosol. atp c+ser L c+trnaser c→amp c+ppi c+sertrna c (EC 6.1.1.11), encoded by NP_218351.
- ser L c L-Serine -> 2amac c 2-Aminoacrylate + h2o c H2O H2O in the cytosol. ser L c→h2o c+2amac c (EC 4.3.1.17), encoded by NP_214583.
- indole c Indole + ser L c L-Serine -> trp L c L-Tryptophan + h2o c H2O H2O in the cytosol. indole c+ser L c→h2o c+trp L c (EC 4.2.1.122, 4.2.1.20), encoded by NP_216128 and NP_216129.
- trp L c L-Tryptophan + atp c ATP C10H12N5O13P3 + trnatrp c TRNA(Trp) -> amp c AMP C10H12N5O7P + ppi c Diphosphate + trptrna c L-Tryptophanyl-tRNA(Trp) in the cytosol. atp c+trnatrp c+trp L c→amp c+ppi c+trptrna c (EC 6.1.1.2), encoded by NP_217853.
- ser L c L-Serine + 3ig3p c C'-(3-Indolyl)-glycerol 3-phosphate -> g3p c Glyceraldehyde 3-phosphate + trp L c L-Tryptophan + h2o c H2O H2O in the cytosol. 3ig3p c+ser L c→g3p c+h2o c+trp L c (EC 4.2.1.20), encoded by NP_216128 and NP_216129.
- ser L c L-Serine -> pyr c Pyruvate + nh4 c Ammonium in the cytosol. ser L c→nh4 c+pyr c (EC 4.3.1.15, 4.3.1.19, 4.3.1.17), encoded by NP_216075 or NP_214583.
- acser c O-Acetyl-L-serine + seln c Selenide -> ac c Acetate + 2 h c H+ + selcys c Selenocysteine in the cytosol. acser c+seln c→ac c+2.0h c+selcys c (EC 2.5.1.47), encoded by YP_177868 or YP_177762 or NP_215852.
- dtdpglu c DTDPglucose <-> dtdpgal c Dtdp-galactose in the cytosol. dtdpglu c⇌dtdpgal c, encoded by YP_178015.
- ipdp c Isopentenyl diphosphate + hexdp c All trans Hexaprenyl diphosphate C30H49O7P2 -> ppi c Diphosphate + hepdp c All-trans-Heptaprenyl diphosphate in the cytosol. ipdp c+hexdp c→ppi c+hepdp c, no gene assigned.
- ggdp c Geranylgeranyl diphosphate C20H33O7P2 + ipdp c Isopentenyl diphosphate -> ppi c Diphosphate + pendp c All trans Pentaprenyl diphosphate C25H41O7P2 in the cytosol. ipdp c+ggdp c→ppi c+pendp c (EC 2.5.1.81), no gene assigned.
- frdp c Farnesyl diphosphate + 8 ipdp c Isopentenyl diphosphate -> 8 ppi c Diphosphate + udcpdp c Undecaprenyl diphosphate in the cytosol. frdp c+8.0ipdp c→8.0ppi c+udcpdp c (EC 2.5.1.31), encoded by NP_215602 or NP_216877.
- frdp c Farnesyl diphosphate + 5 ipdp c Isopentenyl diphosphate -> 5 ppi c Diphosphate + octdp c All-trans-Octaprenyl diphosphate in the cytosol. frdp c+5.0ipdp c→octdp c+5.0ppi c (EC 2.5.1.90), encoded by NP_217900 or NP_215076 or YP_177970.
- s7p c Sedoheptulose 7-phosphate + atp c ATP C10H12N5O13P3 -> adp c ADP C10H12N5O10P2 + h c H+ + s17bp c Sedoheptulose 1,7-bisphosphate in the cytosol. atp c+s7p c→adp c+h c+s17bp c (EC 2.7.1.11), encoded by NP_217526.
- s7p c Sedoheptulose 7-phosphate -> gmhep7p c D-Glycero-D-manno-heptose 7-phosphate in the cytosol. s7p c→gmhep7p c (EC 5.3.1.28), encoded by NP_214627.
- 3hhcoa c (S)-3-Hydroxyhexanoyl-CoA <-> hx2coa c Trans-Hex-2-enoyl-CoA + h2o c H2O H2O in the cytosol. 3hhcoa c⇌h2o c+hx2coa c (EC 4.2.1.17, 4.2.1.74), encoded by NP_215375.
- 3htdcoa c (S)-3-Hydroxytetradecanoyl-CoA <-> td2coa c Trans-Tetradec-2-enoyl-CoA + h2o c H2O H2O in the cytosol. 3htdcoa c⇌h2o c+td2coa c (EC 4.2.1.17, 4.2.1.74), encoded by NP_215375.
- tdecoa c Tetradecenoyl-CoA (n-C14:1CoA) <-> td2coa c Trans-Tetradec-2-enoyl-CoA in the cytosol. tdecoa c⇌td2coa c (EC 5.3.3.8), encoded by NP_215375.
- 3hddcoa c (S)-3-Hydroxydodecanoyl-CoA <-> dd2coa c Trans-Dodec-2-enoyl-CoA + h2o c H2O H2O in the cytosol. 3hddcoa c⇌dd2coa c+h2o c (EC 4.2.1.17, 4.2.1.74), encoded by NP_215375.
- icit c Isocitrate -> succ c Succinate + glx c Glyoxylate in the cytosol. icit c→glx c+succ c (EC 4.1.3.1), encoded by YP_177728.
- cit c Citrate -> ac c Acetate + oaa c Oxaloacetate in the cytosol. cit c→ac c+oaa c (EC 4.1.3.6), no gene assigned.
- 10 nadph c Nicotinamide adenine dinucleotide phosphate - reduced + 5 malACP c Malonyl-[acyl-carrier protein] + propacp c Propanoyl-ACP -> 5 co2 c CO2 CO2 + 5 ACP c Acyl carrier protein + 10 nadp c Nicotinamide adenine dinucleotide phosphate + triacp c Tridecanoyl-ACP in the cytosol. 5.0malACP c+10.0nadph c+propacp c→5.0ACP c+5.0co2 c+10.0nadp c+triacp c, encoded by NP_217373 or NP_215999 or NP_215442 or NP_218047 or NP_215201 or YP_177905 or NP_215283 or NP_216230 or NP_215660 or NP_214756 or NP_214998 or NP_215866 or NP_216457 or NP_216444 or NP_218065 or NP_218076 or NP_218066 or NP_217266 or NP_216518.
- 14 nadph c Nicotinamide adenine dinucleotide phosphate - reduced + 7 malACP c Malonyl-[acyl-carrier protein] + propacp c Propanoyl-ACP -> 7 co2 c CO2 CO2 + 7 ACP c Acyl carrier protein + 14 nadp c Nicotinamide adenine dinucleotide phosphate + hepacp c Heptadecanoyl-ACP in the cytosol. 7.0malACP c+14.0nadph c+propacp c→7.0ACP c+7.0co2 c+14.0nadp c+hepacp c, encoded by NP_217373 or NP_215999 or NP_215442 or NP_218047 or NP_215201 or YP_177905 or NP_215283 or NP_216230 or NP_215660 or NP_214756 or NP_214998 or NP_215866 or NP_216457 or NP_216444 or NP_218065 or NP_218076 or NP_218066 or NP_217266 or NP_216518.
- uacgam c UDP-N-acetyl-D-glucosamine <-> uacgala_c_UDP N acetyl D galactosamine C17H25N3O17P2 in the cytosol. uacgam c⇌uacgala c (EC 5.1.3.2, 5.1.3.7), encoded by NP_215015 or YP_177737 or YP_178015 or NP_214626.
- adocbi c Adenosyl cobinamide + gtp c GTP C10H12N5O14P3 -> gdp c GDP C10H12N5O11P2 + h c H+ + adocbip c Adenosyl cobinamide phosphate in the cytosol. adocbi c+gtp c→adocbip c+gdp c+h c, encoded by NP_214768.
- udpg c UDPglucose + gfgaragund c Galactofuranosyl-glucosyl-O-acetyl-rhamanosyl-N-acetylglucosamyl-undecaprenyl diphosphate -> o16aund c O16 antigen undecaprenyl diphosphate + h c H+ + udp c UDP C9H11N2O12P2 in the cytosol. gfgaragund c+udpg c→h c+o16aund c+udp c, no gene assigned.
- udpg c UDPglucose <-> udpgal c UDPgalactose in the cytosol. udpg c⇌udpgal c (EC 5.1.3.2), encoded by NP_215015 or YP_177737 or YP_178015.
- udpg c UDPglucose + g6p c D-Glucose 6-phosphate -> h c H+ + tre6p c Alpha,alpha'-Trehalose 6-phosphate + udp c UDP C9H11N2O12P2 in the cytosol. g6p c+udpg c→h c+tre6p c+udp c (EC 2.4.1.15), encoded by NP_218007.
- tre6p c Alpha,alpha'-Trehalose 6-phosphate + h2o c H2O H2O -> glc D c D-Glucose + g6p c D-Glucose 6-phosphate in the cytosol. h2o c+tre6p c→g6p c+glc D c (EC 3.2.1.122, 3.2.1.93), encoded by NP_216987 or NP_214640.
- g1p c D-Glucose 1-phosphate <-> g6p c D-Glucose 6-phosphate in the cytosol. g1p c⇌g6p c (EC 5.4.2.8, 5.4.2.5, 5.4.2.2), encoded by NP_217774 or NP_217825 or NP_217584 or NP_217958.
- g6p c D-Glucose 6-phosphate -> g6p B c Beta D glucose 6 phosphate C6H11O9P in the cytosol. g6p c→g6p B c (EC 5.3.1.9, 5.1.3.15), encoded by NP_215461.
- cdpdhdecg c CDP-1,2-dihexadecanoylglycerol + glyc3p c Glycerol 3-phosphate -> h c H+ + cmp c CMP C9H12N3O8P + pgp160 c Phosphatidylglycerophosphate (dihexadecanoyl, n-C16:0) in the cytosol. cdpdhdecg c+glyc3p c→cmp c+h c+pgp160 c (EC 2.7.8.5), encoded by NP_217262 or NP_216338.
- glyc3p c Glycerol 3-phosphate + q8 c Ubiquinone-8 -> q8h2 c Ubiquinol-8 + dhap c Dihydroxyacetone phosphate in the cytosol. glyc3p c+q8 c→dhap c+q8h2 c, encoded by NP_216765.
- photonVis_e_Photon (380 to 750 nm, visible spectrum) [extracellular space] -> 0.00912663 photon298_c_Photon (281 to 306 nm, UVB) [cytosol] + 0.0843155 photon680_u_Photon (662 to 691 nm, red) [thylakoid] + 0.224062 photon438_u_Photon (378 to 482 nm, violet/blue) [thylakoid] + 0.107054 photon437_u_Photon (406 to 454 nm, indigo/blue) [thylakoid] + 0.209677 photon490_s_Photon (451 to 526 nm, blue/green) [eyespot] + 0.171752 photon646_h_Photon (608 to 666 nm, orange/red) [chloroplast] + 0.072898 photon673_u_Photon (659 to 684 nm, red) [thylakoid] + 0.133592 photon450_h_Photon (417 to 472 nm, indigo/blue) [chloroplast]. photonVis e→0.009126633453201photon298 c+0.107054407672067photon437 u+0.224061663093904photon438 u+0.133591526308582photon450 h+0.20967654865024photon490 s+0.17175215519119photon646 h+0.072897947189877photon673 u+0.084315507784363photon680 u, no gene assigned.
- clpn140 p Cardiolipin (tetratetradecanoyl, n-C14:0) + h2o p H2O H2O -> pa140 p 1,2-ditetradecanoyl-sn-glycerol 3-phosphate + pg140 p Phosphatidylglycerol (ditetradecanoyl, n-C14:0) + h p H+ in the periplasm. clpn140 p+h2o p→h p+pa140 p+pg140 p, no gene assigned.
- o2 p O2 O2 + 4 fe2 p Fe2+ mitochondria + 4 h p H+ -> 4 fe3 p Iron (Fe3+) + 2 h2o p H2O H2O in the periplasm. 4.0fe2 p+4.0h p+o2 p→4.0fe3 p+2.0h2o p (EC 1.16.3.1), encoded by NP_215361.
- o2 p O2 O2 + 4 h p H+ + 4 cu p Cu+ -> 4 cu2 p Copper + 2 h2o p H2O H2O in the periplasm. 4.0cu p+4.0h p+o2 p→4.0cu2 p+2.0h2o p, encoded by NP_215361.
- gln L h L-Glutamine + h2o h H2O H2O -> glu L h L-Glutamate + nh4 h Ammonium in the chloroplast. gln L h+h2o h→glu L h+nh4 h (EC 1.4.1.13, 1.4.7.1, 6.3.5.2, 6.3.5.5, 6.3.5.4, 3.5.1.38, 3.5.1.2, 4.3.3.6, 6.3.4.2), no gene assigned.
- glu L h L-Glutamate + trnaglu h TRNA (Glu) + atp h ATP C10H12N5O13P3 -> glutrna h L-Glutamyl-tRNA(Glu) + amp h AMP C10H12N5O7P + ppi h Diphosphate in the chloroplast. atp h+glu L h+trnaglu h→amp h+glutrna h+ppi h (EC 6.1.1.17, 6.1.1.24), no gene assigned.
- nadp h Nicotinamide adenine dinucleotide phosphate + glu L h L-Glutamate + h2o h H2O H2O <-> akg h 2-Oxoglutarate + h h H+ + nadph h Nicotinamide adenine dinucleotide phosphate - reduced + nh4 h Ammonium in the chloroplast. glu L h+h2o h+nadp h⇌akg h+h h+nadph h+nh4 h (EC 1.4.1.13, 1.4.1.3, 1.4.1.4), no gene assigned.
- nadp h Nicotinamide adenine dinucleotide phosphate + icit h Isocitrate <-> akg h 2-Oxoglutarate + nadph h Nicotinamide adenine dinucleotide phosphate - reduced + co2 h CO2 CO2 in the chloroplast. icit h+nadp h⇌akg h+co2 h+nadph h (EC 1.1.1.42), no gene assigned.
- nadp h Nicotinamide adenine dinucleotide phosphate + h h H+ + dscl h Dihydrosirohydrochlorin <-> nadph h Nicotinamide adenine dinucleotide phosphate - reduced + scl h Sirohydrochlorin in the chloroplast. dscl h+h h+nadp h⇌nadph h+scl h, no gene assigned.
- 6 nadp h Nicotinamide adenine dinucleotide phosphate + cpppg3 h Coproporphyrinogen III <-> 6 nadph h Nicotinamide adenine dinucleotide phosphate - reduced + cpp3_h_Coproporphyrin III in the chloroplast. cpppg3 h+6.0nadp h⇌cpp3 h+6.0nadph h, no gene assigned.
- nadp h Nicotinamide adenine dinucleotide phosphate + uppg3 h Uroporphyrinogen III <-> 5 h h H+ + nadph h Nicotinamide adenine dinucleotide phosphate - reduced + upp3_h_Uroporphyrin III in the chloroplast. nadp h+uppg3 h⇌5.0h h+nadph h+upp3 h, no gene assigned.
- 3 h h H+ + phphbda_h_Pheophorbide a <-> mfor_h_Methyl formate + pyphphbda_h_Pyropheophorbide a in the chloroplast. 3.0h h+phphbda h⇌mfor h+pyphphbda h, no gene assigned.
- lac L h L-Lactate + nad h Nicotinamide adenine dinucleotide <-> nadh h Nicotinamide adenine dinucleotide - reduced + h h H+ + pyr h Pyruvate in the chloroplast. lac L h+nad h⇌h h+nadh h+pyr h (EC 1.1.1.27), no gene assigned.
- cpppg1 h Coproporphyrinogen I + nadp h Nicotinamide adenine dinucleotide phosphate <-> 5 h h H+ + nadph h Nicotinamide adenine dinucleotide phosphate - reduced + cpp1_h_Coproporphyrin I in the chloroplast. cpppg1 h+nadp h⇌cpp1 h+5.0h h+nadph h, no gene assigned.
- nadph h Nicotinamide adenine dinucleotide phosphate - reduced + uppg1 h Uroporphyrinogen I <-> nadp h Nicotinamide adenine dinucleotide phosphate + 7 h h H+ + upp1_h_Uroporphyrin I in the chloroplast. nadph h+uppg1 h⇌7.0h h+nadp h+upp1 h, no gene assigned.
- glu L h L-Glutamate + nad h Nicotinamide adenine dinucleotide + h2o h H2O H2O -> nadh h Nicotinamide adenine dinucleotide - reduced + akg h 2-Oxoglutarate + h h H+ + nh4 h Ammonium in the chloroplast. glu L h+h2o h+nad h→akg h+h h+nadh h+nh4 h (EC 1.4.1.3, 1.4.1.4, 1.4.1.2), no gene assigned.
- h2o c H2O H2O + pgp1819Z160 c Phosphatidylglycerophosphate (1-(9Z)-octadecenoyl,2-hexadecanoyl, 18:1(9Z)/16:0) -> pi c Phosphate + 2 h c H+ + pg1819Z160 c Phosphatidylglycerol (1-(9Z)-octadecenoyl,2-hexadecanoyl, 18:1(9Z)/16:0) in the cytosol. h2o c+pgp1819Z160 c→2.0h c+pi c+pg1819Z160 c, no gene assigned.
- udparab g UDP-L-arabinose + 4hproara aragal gal g Hyp(4-b1)Ara[(2-b1)Ara(2-a1)Gal](3-a1)Gal -> 4hproara aragal galara g Hyp(4-b1)Ara[(2-b1)Ara(2-a1)Gal](3-a1)Gal(2-b1)Ara + udp g UDP C9H11N2O12P2 in the golgi apparatus. 4hproara aragal gal g+udparab g→udp g+4hproara aragal galara g, no gene assigned.
- photonVis_e_Photon (380 to 750 nm, visible spectrum) [extracellular space] -> 1.65225e-05 photon298_c_Photon (281 to 306 nm, UVB) [cytosol] + 0.152917 photon680_u_Photon (662 to 691 nm, red) [thylakoid] + 0.0246023 photon438_u_Photon (378 to 482 nm, violet/blue) [thylakoid] + 0.00999388 photon437_u_Photon (406 to 454 nm, indigo/blue) [thylakoid] + 0.053691 photon490_s_Photon (451 to 526 nm, blue/green) [eyespot] + 0.229912 photon646_h_Photon (608 to 666 nm, orange/red) [chloroplast] + 0.127541 photon673_u_Photon (659 to 684 nm, red) [thylakoid] + 0.0162762 photon450_h_Photon (417 to 472 nm, indigo/blue) [chloroplast]. photonVis e→1.65224841134181e-05photon298 c+0.009993878664639photon437 u+0.024602315301096photon438 u+0.016276171066119photon450 h+0.053690960368068photon490 s+0.22991250033838photon646 h+0.12754084169748photon673 u+0.152917317912673photon680 u, no gene assigned.
- glu5pept c 5-l-glutamyl-peptide + smscys c Se-methylselenocysteine -> gglusem c Gamma-gamma-se-methylselenocysteine + peptide_c_TRNA charged with amino acids for peptide synthesis in the cytosol. glu5pept c+smscys c→peptide c+gglusem c, encoded by NP_216910.
- lac L c L-Lactate + q8 c Ubiquinone-8 -> q8h2 c Ubiquinol-8 + pyr c Pyruvate in the cytosol. lac L c+q8 c→pyr c+q8h2 c (EC 1.1.2.3), encoded by NP_216388 or NP_215208.
- lcts p Lactose C12H22O11 + h2o p H2O H2O -> gal p D-Galactose + glc D p D-Glucose in the periplasm. h2o p+lcts p→gal p+glc D p (EC 3.2.1.108, 3.2.1.23), encoded by NP_214700.
- photonVis_e_Photon (380 to 750 nm, visible spectrum) [extracellular space] -> 0.0226083 photon298_c_Photon (281 to 306 nm, UVB) [cytosol] + 0.037872 photon680_u_Photon (662 to 691 nm, red) [thylakoid] + 0.231224 photon438_u_Photon (378 to 482 nm, violet/blue) [thylakoid] + 0.152956 photon437_u_Photon (406 to 454 nm, indigo/blue) [thylakoid] + 0.110378 photon490_s_Photon (451 to 526 nm, blue/green) [eyespot] + 0.159332 photon646_h_Photon (608 to 666 nm, orange/red) [chloroplast] + 0.0351273 photon673_u_Photon (659 to 684 nm, red) [thylakoid] + 0.152106 photon450_h_Photon (417 to 472 nm, indigo/blue) [chloroplast]. photonVis e→0.022608265086577photon298 c+0.152956409671983photon437 u+0.231224055045519photon438 u+0.152106146847886photon450 h+0.110377572989073photon490 s+0.159331959324159photon646 h+0.035127278057213photon673 u+0.03787199644559photon680 u, no gene assigned.
- asp L c L-Aspartate -> fum c Fumarate + nh4 c Ammonium in the cytosol. asp L c→fum c+nh4 c (EC 4.3.1.1), encoded by NP_215614.
- cacoa c Coniferonyl-coa + sqdg1819Z160 c Sulfoquinovosyldiacylglycerol (1-(9Z)-octadecenoyl,2-hexadecanoyl, 18:1(9Z)/16:0) -> asqdca1819Z160 c 2'-O-all-cis-5,9,12,15-octadecatetraenoyl-sulfoquinovosyldiacylglycerol (2'-18:4(5,9,12,15)/18:1(9Z)/16:0) + coa c Coenzyme A in the cytosol. cacoa c+sqdg1819Z160 c→coa c+asqdca1819Z160 c, no gene assigned.
- h2o p H2O H2O + murein4p4p p Two linked disacharide tetrapeptide murein units (uncrosslinked, middle of chain) -> ala D p D-Alanine + murein4p3p p Two linked disacharide tetrapeptide and tripeptide murein units (uncrosslinked, middle of chain) in the periplasm. h2o p+murein4p4p p→ala D p+murein4p3p p (EC 3.4.17.13), no gene assigned.
- murein4p3p p Two linked disacharide tetrapeptide and tripeptide murein units (uncrosslinked, middle of chain) + h2o p H2O H2O -> ala D p D-Alanine + murein3p3p p Two linked disacharide tripeptide murein units (uncrosslinked, middle of chain) in the periplasm. h2o p+murein4p3p p→ala D p+murein3p3p p (EC 3.4.17.13), no gene assigned.
- phdp h Phytyl diphosphate + hgentis h Homogentisate C8H7O4 -> co2 h CO2 CO2 + ppi h Diphosphate + 2m6phol h 2-Methyl-6-phytylquinol in the chloroplast. hgentis h+phdp h→co2 h+2m6phol h+ppi h (EC 2.5.1.115), no gene assigned.
- 4hproaraara gal gal g Hyp(4-b1)Ara(2-b1)Ara[(2-a1)Gal](3-a1)Gal + amet g S-Adenosyl-L-methionine -> h g H+ + 4hproaraara gal megal g Hyp(4-b1)Ara(2-b1)Ara[(2-a1)Gal](3-a1)MeGal + ahcys g S-Adenosyl-L-homocysteine in the golgi apparatus. 4hproaraara gal gal g+amet g→h g+4hproaraara gal megal g+ahcys g, no gene assigned.
- trnaasp c TRNA(Asp) + asp L c L-Aspartate + atp c ATP C10H12N5O13P3 -> amp c AMP C10H12N5O7P + asptrna c L-Aspartyl-tRNA(Asp) + ppi c Diphosphate in the cytosol. asp L c+atp c+trnaasp c→amp c+asptrna c+ppi c (EC 6.1.1.12, 6.1.1.23), encoded by NP_217088.
- h2o c H2O H2O + gtp c GTP C10H12N5O14P3 -> h c H+ + gmp c GMP C10H12N5O8P + ppi c Diphosphate in the cytosol. gtp c+h2o c→gmp c+h c+ppi c (EC 3.6.1.8, 3.6.1.9), encoded by NP_215676.
- prfp c 1-(5-Phosphoribosyl)-5-[(5-phosphoribosylamino)methylideneamino]imidazole-4-carboxamide <-> prlp c 5-[(5-phospho-1-deoxyribulos-1-ylamino)methylideneamino]-1-(5-phosphoribosyl)imidazole-4-carboxamide in the cytosol. prfp c⇌prlp c (EC 5.3.1.16), encoded by NP_216119 or NP_216121.
- urcan c Urocanate C6H5N2O2 + h2o c H2O H2O -> 4izp c 4-Imidazolone-5-propanoate in the cytosol. h2o c+urcan c⇌4izp c (EC 4.2.1.49), no gene assigned. Closed in the default model.
- hdceap c Hexadecanoyl-phosphate (n-C16:1) + h2o c H2O H2O -> pi c Phosphate + 2 h c H+ + hdcea c Hexadecenoate (n-C16:1) in the cytosol. h2o c+hdceap c→2.0h c+hdcea c+pi c, encoded by YP_177679.
- asp L c L-Aspartate + h2o c H2O H2O + o2 c O2 O2 -> h2o2 c Hydrogen peroxide + oaa c Oxaloacetate + nh4 c Ammonium in the cytosol. asp L c+h2o c+o2 c→h2o2 c+nh4 c+oaa c (EC 1.4.3.16, 1.4.3.2), encoded by NP_214762 or NP_216111 or NP_217835 or NP_216068.
- photonVis_e_Photon (380 to 750 nm, visible spectrum) [extracellular space] -> 0.000222204 photon298_c_Photon (281 to 306 nm, UVB) [cytosol] + 0.0753153 photon680_u_Photon (662 to 691 nm, red) [thylakoid] + 0.0459156 photon438_u_Photon (378 to 482 nm, violet/blue) [thylakoid] + 0.00711767 photon437_u_Photon (406 to 454 nm, indigo/blue) [thylakoid] + 0.151853 photon490_s_Photon (451 to 526 nm, blue/green) [eyespot] + 0.256809 photon646_h_Photon (608 to 666 nm, orange/red) [chloroplast] + 0.0703213 photon673_u_Photon (659 to 684 nm, red) [thylakoid] + 0.0273521 photon450_h_Photon (417 to 472 nm, indigo/blue) [chloroplast]. photonVis e→0.000222203715307photon298 c+0.007117672622224photon437 u+0.045915569014989photon438 u+0.027352098019382photon450 h+0.151852714810135photon490 s+0.25680923332143photon646 h+0.07032130315189photon673 u+0.075315322428205photon680 u, no gene assigned.
- dcacoa c Decanoyl-CoA (n-C10:0CoA) + h2o c H2O H2O -> h c H+ + dca c Decanoate (n-C10:0) + coa c Coenzyme A in the cytosol. dcacoa c+h2o c→coa c+dca c+h c (EC 3.1.2.2), encoded by NP_216134 or NP_217121.
- man h D-Mannose <-> fru B h Beta-D-fructose in the chloroplast. man h⇌fru B h, no gene assigned.
- adp c ADP C10H12N5O10P2 + grxrd c Glutaredoxin (reduced) -> grxox c Glutaredoxin (oxidized) + dadp c DADP C10H12N5O9P2 + h2o c H2O H2O in the cytosol. adp c+grxrd c→dadp c+grxox c+h2o c, no gene assigned.
- hmbil h Hydroxymethylbilane -> uppg1 h Uroporphyrinogen I + h2o h H2O H2O in the chloroplast. hmbil h→h2o h+uppg1 h, no gene assigned.
- crpxan u Alpha-Cryptoxanthin + o2 u O2 O2 + h u H+ + nadph u Nicotinamide adenine dinucleotide phosphate - reduced -> lut u Lutein + h2o u H2O H2O + nadp u Nicotinamide adenine dinucleotide phosphate in the thylakoid. h u+o2 u+crpxan u+nadph u→h2o u+lut u+nadp u (EC 1.14.99.45), no gene assigned.
- lut u Lutein + o2 u O2 O2 + h u H+ + nadph u Nicotinamide adenine dinucleotide phosphate - reduced <-> h2o u H2O H2O + loroxan u Loroxanthin + nadp u Nicotinamide adenine dinucleotide phosphate in the thylakoid. h u+o2 u+lut u+nadph u⇌h2o u+loroxan u+nadp u, no gene assigned.
- h2o c H2O H2O + gtp c GTP C10H12N5O14P3 -> ppi c Diphosphate + cpmp c Cyclic pyranopterin monophosphate in the cytosol. gtp c+h2o c→cpmp c+ppi c (EC 4.1.99.18), encoded by NP_215379 and NP_217841 and NP_215384 and YP_177925 and YP_177927.
- atp c ATP C10H12N5O13P3 -> pi c Phosphate + adp c ADP C10H12N5O10P2 in the cytosol. atp c→adp c+pi c, encoded by NP_215857.
- cacoa c Coniferonyl-coa + sqdg18111Z160 c Sulfoquinovosyldiacylglycerol (1-(11Z)-octadecenoyl,2-hexadecanoyl, 18:1(11Z)/16:0) -> asqdca18111Z160 c 2'-O-all-cis-5,9,12,15-octadecatetraenoyl-sulfoquinovosyldiacylglycerol (2'-18:4(5,9,12,15)/18:1(11Z)/16:0) + coa c Coenzyme A in the cytosol. cacoa c+sqdg18111Z160 c→coa c+asqdca18111Z160 c, no gene assigned.
- pa1819Z1819Z c 1,2-di-(9Z)-octadecenoyl-sn-glycerol 3-phosphate + h2o c H2O H2O -> pi c Phosphate + 12dgr1819Z1819Z c 1,2-Diacyl-sn-glycerol (1,2-di-(9Z)-octadecenoyl, 18:1(9Z)/18:1(9Z)) in the cytosol. h2o c+pa1819Z1819Z c→pi c+12dgr1819Z1819Z c, no gene assigned.
- pgp18111Z160 c Phosphatidylglycerophosphate (1-(11Z)-octadecenoyl,2-hexadecanoyl, 18:1(11Z)/16:0) + h2o c H2O H2O -> pi c Phosphate + 2 h c H+ + pg18111Z160 c Phosphatidylglycerol (1-(11Z)-octadecenoyl,2-hexadecanoyl, 18:1(11Z)/16:0) in the cytosol. h2o c+pgp18111Z160 c→2.0h c+pi c+pg18111Z160 c, no gene assigned.
- sphs1p c Sphingosine 1-phosphate + h2o c H2O H2O -> pi c Phosphate + sphings c Sphingosine cytosol in the cytosol. h2o c+sphs1p c→pi c+sphings c (EC 3.1.3.4), no gene assigned.
- progly c L-Prolinylglycine + h2o c H2O H2O -> pro L c L-Proline + gly c Glycine in the cytosol. h2o c+progly c→gly c+pro L c, encoded by NP_216729.
- Ssq23epx c S Squalene 2 3 epoxide C30H50O -> lanost_c_Lanosterol C30H50O in the cytosol. Ssq23epx c→lanost c (EC 5.4.99.7), no gene assigned.
- ocdcap c Octadecanoyl-phosphate (n-C18:0) + h2o c H2O H2O -> pi c Phosphate + 2 h c H+ + ocdca c Octadecanoate (n-C18:0) in the cytosol. h2o c+ocdcap c→2.0h c+ocdca c+pi c, encoded by YP_177679.
- glu L m L-Glutamate + nh4 m Ammonium + atp m ATP C10H12N5O13P3 -> gln L m L-Glutamine + h m H+ + adp m ADP C10H12N5O10P2 + pi m Phosphate in the mitochondria. atp m+glu L m+nh4 m→adp m+h m+pi m+gln L m (EC 6.3.1.2), no gene assigned.
- alltt m Allantoate + h2o m H2O H2O + h m H+ <-> urea m Urea CH4N2O + urdglyc m (-)-Ureidoglycolate in the mitochondria. h2o m+h m+alltt m⇌urea m+urdglyc m (EC 3.5.3.4), no gene assigned.
- lac L m L-Lactate + nad m Nicotinamide adenine dinucleotide <-> pyr m Pyruvate + h m H+ + nadh m Nicotinamide adenine dinucleotide - reduced in the mitochondria. lac L m+nad m⇌h m+nadh m+pyr m (EC 1.1.1.27), no gene assigned.
- pgp1819Z160 h Phosphatidylglycerophosphate (1-(9Z)-octadecenoyl,2-hexadecanoyl, 18:1(9Z)/16:0) + h2o h H2O H2O -> pi h Phosphate + 2 h h H+ + pg1819Z160 h Phosphatidylglycerol (1-(9Z)-octadecenoyl,2-hexadecanoyl, 18:1(9Z)/16:0) in the chloroplast. h2o h+pgp1819Z160 h→2.0h h+pg1819Z160 h+pi h, no gene assigned.
- cytd c Cytidine + h2o c H2O H2O -> rib D c D-Ribose + csn c Cytosine in the cytosol. cytd c+h2o c→csn c+rib D c (EC 3.2.2.3, 3.2.2.8), encoded by NP_217910.
- man1p c D-Mannose 1-phosphate <-> man6p c D-Mannose 6-phosphate in the cytosol. man1p c⇌man6p c (EC 5.4.2.8), encoded by NP_217774 or NP_217958.
- ttdceap c Tetradecanoyl-phosphate (n-C14:1) + h2o c H2O H2O -> pi c Phosphate + 2 h c H+ + ttdcea c Tetradecenoate (n-C14:1) in the cytosol. h2o c+ttdceap c→2.0h c+pi c+ttdcea c, encoded by YP_177679.
- gal c D-Galactose + atp c ATP C10H12N5O13P3 -> adp c ADP C10H12N5O10P2 + h c H+ + gal1p c Alpha-D-Galactose 1-phosphate in the cytosol. atp c+gal c→adp c+gal1p c+h c (EC 2.7.1.6), encoded by NP_215134.
- gln L h L-Glutamine + prpp h 5-Phospho-alpha-D-ribose 1-diphosphate + h2o h H2O H2O -> 2 h h H+ + glu L h L-Glutamate + pram h 5-Phospho-beta-D-ribosylamine + ppi h Diphosphate in the chloroplast. gln L h+h2o h+prpp h→glu L h+2.0h h+ppi h+pram h (EC 2.4.2.14), no gene assigned.
- 3 h2o c H2O H2O + gtp c GTP C10H12N5O14P3 -> for c Formate + 2 h c H+ + ppi c Diphosphate + 25dhpp c 2 5 Diamino 6 hydroxy 4 5 phosphoribosylamino pyrimidine C9H14N5O8P in the cytosol. gtp c+3.0h2o c→for c+2.0h c+ppi c+25dhpp c, encoded by YP_177851 or NP_215931.
- dhor S c (S)-Dihydroorotate + q8 c Ubiquinone-8 -> q8h2 c Ubiquinol-8 + orot c Orotate C5H3N2O4 in the cytosol. dhor S c+q8 c→orot c+q8h2 c, encoded by NP_216655.
- selcyst c Selenocystathionine + h2o c H2O H2O -> selhcys c Selenohomocysteine + h c H+ + pyr c Pyruvate + nh4 c Ammonium in the cytosol. h2o c+selcyst c→h c+nh4 c+pyr c+selhcys c (EC 4.4.1.8), encoded by NP_214905 or NP_215595 or NP_217857.
- h2o c H2O H2O + mi1p D c 1D-myo-Inositol 1-phosphate -> pi c Phosphate + inost c Myo-Inositol in the cytosol. h2o c+mi1p D c→inost c+pi c (EC 3.1.3.25), encoded by NP_216120.
- occoa c Octanoyl-CoA (n-C8:0CoA) + h2o c H2O H2O -> octa c Octanoate (n-C8:0) + h c H+ + coa c Coenzyme A in the cytosol. h2o c+occoa c→coa c+h c+octa c, encoded by NP_216134 or NP_217121.
- f1p c D-Fructose 1-phosphate + atp c ATP C10H12N5O13P3 -> adp c ADP C10H12N5O10P2 + h c H+ + fdp c D-Fructose 1,6-bisphosphate in the cytosol. atp c+f1p c→adp c+fdp c+h c (EC 2.7.1.56), encoded by NP_216545.
- ddcacoa c Dodecanoyl-CoA (n-C12:0CoA) + h2o c H2O H2O -> h c H+ + ddca c Dodecanoate (n-C12:0) + coa c Coenzyme A in the cytosol. ddcacoa c+h2o c→coa c+ddca c+h c (EC 3.1.2.2), encoded by NP_216134 or NP_217121.
- sqdg18111Z160 c Sulfoquinovosyldiacylglycerol (1-(11Z)-octadecenoyl,2-hexadecanoyl, 18:1(11Z)/16:0) + pacoa c Pinolenyl-coa -> asqdpa18111Z160 c 2'-O-all-cis-5,9,12-octadecatrienoyl-sulfoquinovosyldiacylglycerol (2'-18:3(5,9,12)/18:1(11Z)/16:0) + coa c Coenzyme A in the cytosol. pacoa c+sqdg18111Z160 c→coa c+asqdpa18111Z160 c, no gene assigned.
- LalaDgluMdapDala p L-alanine-D-glutamate-meso-2,6-diaminoheptanedioate-D-alanine + h2o p H2O H2O -> ala D p D-Alanine + LalaDgluMdap p L-alanine-D-glutamate-meso-2,6-diaminoheptanedioate in the periplasm. LalaDgluMdapDala p+h2o p→LalaDgluMdap p+ala D p, no gene assigned.
- 13dpg m 3-Phospho-D-glyceroyl phosphate + adp m ADP C10H12N5O10P2 <-> 3pg m 3-Phospho-D-glycerate + atp m ATP C10H12N5O13P3 in the mitochondria. adp m+13dpg m⇌atp m+3pg m (EC 2.7.2.3), no gene assigned.
- odecoa c Octadecenoyl-CoA (n-C18:1CoA) -> od2coa c Trans-Octadec-2-enoyl-CoA in the cytosol. odecoa c→od2coa c (EC 5.3.3.8), encoded by NP_215375.
- trnaval c TRNA(Val) + val L c L-Valine + atp c ATP C10H12N5O13P3 -> amp c AMP C10H12N5O7P + valtrna c L-Valyl-tRNA(Val) + ppi c Diphosphate in the cytosol. atp c+trnaval c+val L c→amp c+ppi c+valtrna c (EC 6.1.1.9), encoded by NP_216964.
- clpn181 p Cardiolipin (tetraoctadec-11-enoyl, n-C18:1) + h2o p H2O H2O -> pg181 p Phosphatidylglycerol (dioctadec-11-enoyl, n-C18:1) + pa181 p 1,2-dioctadec-11-enoyl-sn-glycerol 3-phosphate + h p H+ in the periplasm. clpn181 p+h2o p→h p+pa181 p+pg181 p, no gene assigned.
- 4hproaraaragal g Hyp(4-b1)Ara(2-b1)Ara(2-a1)Gal + udparab g UDP-L-arabinose -> 4hproaraaragalara g Hyp(4-b1)Ara(2-b1)Ara(2-a1)Gal(5-b1)Ara + udp g UDP C9H11N2O12P2 in the golgi apparatus. 4hproaraaragal g+udparab g→udp g+4hproaraaragalara g, no gene assigned.
- 4hproaraaragalara g Hyp(4-b1)Ara(2-b1)Ara(2-a1)Gal(5-b1)Ara + amet g S-Adenosyl-L-methionine -> h g H+ + 4hproaraaragalmeara g Hyp(4-b1)Ara(2-b1)Ara(2-a1)Gal(5-b1)MeAra + ahcys g S-Adenosyl-L-homocysteine in the golgi apparatus. 4hproaraaragalara g+amet g→h g+4hproaraaragalmeara g+ahcys g, no gene assigned.
- pa1601819Z c 1-hexadecanoyl,2-(9Z)-octadecenoyl-sn-glycerol 3-phosphate + h2o c H2O H2O -> pi c Phosphate + 12dgr1601819Z c 1,2-Diacyl-sn-glycerol (1-hexadecanoyl,2-(9Z)-octadecenoyl, 16:0/18:1(9Z)) in the cytosol. h2o c+pa1601819Z c→pi c+12dgr1601819Z c, no gene assigned.
- glcur1p p D-Glucuronate 1-phosphate + h2o p H2O H2O -> glcur p D-Glucuronate + pi p Phosphate in the periplasm. glcur1p p+h2o p→glcur p+pi p, no gene assigned.
- 5houdic m 5-Hydroxy-2-oxo-4-ureido-2,5-dihydro-1H-imidazole-5-carboxylate -> alltn m Allantoin + h m H+ + co2 m CO2 CO2 in the mitochondria. 5houdic m→co2 m+h m+alltn m, no gene assigned.
- h2o c H2O H2O + pa18111Z18111Z c 1-(11Z)-octadecenoyl,2-(11Z)-octadecenoyl-sn-glycerol 3-phosphate -> pi c Phosphate + 12dgr18111Z18111Z c 1,2-Diacyl-sn-glycerol (1,2-di-(11Z)-octadecenoyl, 18:1(11Z)/18:1(11Z)) in the cytosol. h2o c+pa18111Z18111Z c→pi c+12dgr18111Z18111Z c, no gene assigned.
- murein5p5p5p p Three linked disacharide pentapeptide murein units (uncrosslinked, middle of chain) -> 2 ala D p D-Alanine + murein5px4px4p p Three disacharide linked murein units (pentapeptide crosslinked tetrapeptide (A2pm->D-ala) tetrapeptide corsslinked tetrapeptide (A2pm->D-ala)) (middle of chain) in the periplasm. murein5p5p5p p→2.0ala D p+murein5px4px4p p, encoded by NP_216679.
- h2o p H2O H2O + acgam1p p N-Acetyl-D-glucosamine 1-phosphate -> acgam p N-Acetyl-D-glucosamine + pi p Phosphate in the periplasm. acgam1p p+h2o p→acgam p+pi p (EC 3.1.3.10), no gene assigned.
- h2o p H2O H2O + acgal1p p N-Acetyl-D-galactosamine 1-phosphate -> acgal p N-Acetyl-D-galactosamine + pi p Phosphate in the periplasm. acgal1p p+h2o p→acgal p+pi p (EC 3.1.3.10), no gene assigned.
- hdcap c Hexadecanoyl-phosphate (n-C16:0) + h2o c H2O H2O -> pi c Phosphate + 2 h c H+ + hdca c Hexadecanoate (n-C16:0) in the cytosol. h2o c+hdcap c→2.0h c+hdca c+pi c, encoded by YP_177679.
- man c D-Mannose + atp c ATP C10H12N5O13P3 -> adp c ADP C10H12N5O10P2 + h c H+ + man6p c D-Mannose 6-phosphate in the cytosol. atp c+man c→adp c+h c+man6p c (EC 2.7.1.1, 2.7.1.7), no gene assigned.
- bvite h Beta-Tocopherol + amet h S-Adenosyl-L-methionine -> h h H+ + ahcys h S-Adenosyl-L-homocysteine + avite1 h Alpha-Tocopherol in the chloroplast. amet h+bvite h→ahcys h+avite1 h+h h, no gene assigned.
- photonVis_e_Photon (380 to 750 nm, visible spectrum) [extracellular space] -> 4.11266e-05 photon298_c_Photon (281 to 306 nm, UVB) [cytosol] + 0.0643077 photon680_u_Photon (662 to 691 nm, red) [thylakoid] + 0.117406 photon438_u_Photon (378 to 482 nm, violet/blue) [thylakoid] + 0.0754123 photon437_u_Photon (406 to 454 nm, indigo/blue) [thylakoid] + 0.0941283 photon490_s_Photon (451 to 526 nm, blue/green) [eyespot] + 0.20333 photon646_h_Photon (608 to 666 nm, orange/red) [chloroplast] + 0.0570026 photon673_u_Photon (659 to 684 nm, red) [thylakoid] + 0.0830332 photon450_h_Photon (417 to 472 nm, indigo/blue) [chloroplast]. photonVis e→4.11265742135554e-05photon298 c+0.075412270199012photon437 u+0.117405566728347photon438 u+0.083033179648876photon450 h+0.094128322642746photon490 s+0.20332960252981photon646 h+0.05700259056653photon673 u+0.064307747854245photon680 u, no gene assigned.
- 6hmhptpp c 6-hydroxymethyl-dihydropterin pyrophosphate + 4abz c 4-Aminobenzoate -> dhpt c Dihydropteroate + ppi c Diphosphate in the cytosol. 4abz c+6hmhptpp c→dhpt c+ppi c (EC 2.5.1.15), encoded by NP_215723 or YP_177997.
- h2o p H2O H2O + clpn141 p Cardiolipin (tetratetradec-7-enoyl, n-C14:1) -> pa141 p 1,2-ditetradec-7-enoyl-sn-glycerol 3-phosphate + h p H+ + pg141 p Phosphatidylglycerol (ditetradec-7-enoyl, n-C14:1) in the periplasm. clpn141 p+h2o p→h p+pa141 p+pg141 p, no gene assigned.
- amp c AMP C10H12N5O7P + atp c ATP C10H12N5O13P3 <-> 2 adp c ADP C10H12N5O10P2 in the cytosol. amp c+atp c⇌2.0adp c (EC 2.7.4.3), encoded by NP_215247.
- dolmanp c Dolichyl phosphate D mannose C21H38O9P + doldpglcnacglcnacman manmanman manmanman c PP-Dol(-a1)GlcNAc(4-b1)GlcNAc(4-b1)Man[(6-a1)Man(3-a1)Man(2-a1)Man](3-a1)Man(2-a1)Man(2-a1)Man -> h c H+ + doldpglcnacglcnacman man man manman manmanman c PP-Dol(-a1)GlcNAc(4-b1)GlcNAc(4-b1)Man[(6-a1)Man[(6-a1)Man](3-a1)Man(2-a1)Man](3-a1)Man(2-a1)Man(2-a1)Man + dolp c Dolichol phosphate C15H27O4P in the cytosol. doldpglcnacglcnacman manmanman manmanman c+dolmanp c→h c+dolp c+doldpglcnacglcnacman man man manman manmanman c, no gene assigned.
- 2 h5p c Hydantoin-propionate <-> 2 im4ac c Imidazole-4-acetate + o2 c O2 O2 in the cytosol. 2.0h5p c⇌o2 c+2.0im4ac c, encoded by NP_215909 or NP_215407 or NP_215776 or NP_217565 or NP_215079 or NP_217599 or NP_218371.
- 23dhacoa c 2,3-dehydroadipyl-CoA + h2o c H2O H2O -> 3hadpcoa c (3S)-3-Hydroxyadipyl-CoA in the cytosol. 23dhacoa c+h2o c→3hadpcoa c (EC 4.2.1.17), encoded by NP_215375.
- cit x Citrate <-> icit x Isocitrate in the peroxisome/glyoxysome. cit x⇌icit x (EC 4.2.1.3), no gene assigned.
- h2o c H2O H2O + ddcap c Dodecanoly-phosphate (n-C12:0) -> pi c Phosphate + 2 h c H+ + ddca c Dodecanoate (n-C12:0) in the cytosol. ddcap c+h2o c→ddca c+2.0h c+pi c, encoded by YP_177679.
- murein5p5p p Two linked disacharide pentapeptide murein units (uncrosslinked, middle of chain) + h2o p H2O H2O -> murein5p3p p Two linked disacharide pentapeptide and tripeptide murein units (uncrosslinked, middle of chain) + alaala p D-Alanyl-D-alanine in the periplasm. h2o p+murein5p5p p→alaala p+murein5p3p p (EC 3.4.17.13), no gene assigned.